# Pyrimidine metabolism - Escherichia coli O157:H7 EC4115 (EHEC)
KEGG pathway ecf00240
Organism: Escherichia coli O157:H7 EC4115 (EHEC) (Prokaryotes > Bacteria > Enterobacteria > Escherichia)
Projected from a reference pathway through KEGG orthologs, so not all of it need apply to this organism.
Class: Metabolism > Nucleotide metabolism

De novo pyrimidine biosynthesis, glutamine (+ PRPP) => UMP (module M00051, complete in this genome)
(1) L-Glutamine => Carbamoyl phosphate. 2 ATP + L-Glutamine + HCO3- + H2O <=> 2 ADP + Orthophosphate + L-Glutamate + Carbamoyl phosphate (R00575, EC 6.3.5.5). Catalysed by carbamoyl-phosphate synthase large subunit: carB (ECH74115_0036); carbamoyl-phosphate synthase small subunit: carA (ECH74115_0035).
(2) Carbamoyl phosphate => N-Carbamoyl-L-aspartate. Carbamoyl phosphate + L-Aspartate <=> Orthophosphate + N-Carbamoyl-L-aspartate (R01397, EC 2.1.3.2). Catalysed by aspartate carbamoyltransferase catalytic subunit: pyrB (ECH74115_5767); aspartate carbamoyltransferase regulatory subunit: pyrI (ECH74115_5766).
(3) N-Carbamoyl-L-aspartate <=> (S)-Dihydroorotate. (S)-Dihydroorotate + H2O <=> N-Carbamoyl-L-aspartate (R01993, EC 3.5.2.3). Catalysed by dihydroorotase: pyrC (ECH74115_1441).
(4) (S)-Dihydroorotate <=> Orotate. (S)-Dihydroorotate + Quinone <=> Orotate + Hydroquinone (R01868, EC 1.3.5.2). Catalysed by dihydroorotate dehydrogenase: pyrD (ECH74115_1109).
(5) Orotate + 5-Phospho-alpha-D-ribose 1-diphosphate <=> Orotidine 5'-phosphate. Orotidine 5'-phosphate + Diphosphate <=> Orotate + 5-Phospho-alpha-D-ribose 1-diphosphate (R01870, EC 2.4.2.10). Catalysed by orotate phosphoribosyltransferase: pyrE (ECH74115_5012).
(6) Orotidine 5'-phosphate => UMP. Orotidine 5'-phosphate <=> UMP + CO2 (R00965, EC 4.1.1.23). Catalysed by orotidine-5'-phosphate decarboxylase: pyrF (ECH74115_1916).

Pyrimidine deoxyribonucleotide biosynthesis, UDP => dTTP (module M00938, complete in this genome)
(1) UDP => dUDP. dUDP + Thioredoxin disulfide + H2O <=> Thioredoxin + UDP (R02018, EC 1.17.4.1). Catalysed by ribonucleoside-diphosphate reductase alpha chain: nrdA (ECH74115_3368), nrdE (ECH74115_3919); ribonucleoside-diphosphate reductase beta chain: nrdB (ECH74115_3369), nrdF (ECH74115_3920).
(2) dUDP <=> dUTP. ATP + dUDP <=> ADP + dUTP (R02331, EC 2.7.4.6). Catalysed by nucleoside-diphosphate kinase: ndk (ECH74115_3743).
(3) dUTP => dUMP. dUTP + H2O <=> dUMP + Diphosphate (R02100, EC 3.6.1.23). Catalysed by dUTP diphosphatase: dut (ECH74115_5010).
(4) dUMP => dTMP. dUMP + 5,10-Methylenetetrahydrofolate <=> Dihydrofolate + dTMP (R02101, EC 2.1.1.45). Catalysed by thymidylate synthase: thyA (ECH74115_4093).
(5) dTMP => dTDP. ATP + dTMP <=> ADP + dTDP (R02094, EC 2.7.4.9). Catalysed by dTMP kinase: tmk (ECH74115_1477).
(6) dTDP <=> dTTP. ATP + dTDP <=> ADP + dTTP (R02093, EC 2.7.4.6). Catalysed by nucleoside-diphosphate kinase: ndk.

Pyrimidine ribonucleotide biosynthesis, UMP => UDP/UTP,CDP/CTP (module M00052, complete in this genome)
(1) UMP <=> UDP. ATP + UMP <=> ADP + UDP (R00158, EC 2.7.4.22). Catalysed by uridylate kinase: pyrH (ECH74115_0181).
(2) UDP <=> UTP. ATP + UDP <=> ADP + UTP (R00156, EC 2.7.4.6). Catalysed by nucleoside-diphosphate kinase: ndk.
(3) UTP => CTP. ATP + UTP + Ammonia <=> ADP + Orthophosphate + CTP (R00571, EC 6.3.4.2). Catalysed by CTP synthase: pyrG (ECH74115_4040). Alternatively: ATP + UTP + L-Glutamine + H2O <=> ADP + Orthophosphate + CTP + L-Glutamate (R00573, EC 6.3.4.2). Catalysed by CTP synthase: pyrG.
(4) CTP <=> CDP. ATP + CDP <=> ADP + CTP (R00570, EC 2.7.4.6). Catalysed by nucleoside-diphosphate kinase: ndk.

Deoxyribonucleotide biosynthesis, ADP/GDP/CDP/UDP => dATP/dGTP/dCTP/dUTP (module M00053, complete in this genome)
(1) ADP => dADP. dADP + Thioredoxin disulfide + H2O <=> Thioredoxin + ADP (R02017, EC 1.17.4.1). Catalysed by ribonucleoside-diphosphate reductase alpha chain: nrdA, nrdE; ribonucleoside-diphosphate reductase beta chain: nrdB, nrdF.
(2) dADP => dATP. ATP + dADP <=> ADP + dATP (R01137, EC 2.7.4.6). Catalysed by nucleoside-diphosphate kinase: ndk.
(3) New starting compound: GDP => dGDP. dGDP + Thioredoxin disulfide + H2O <=> GDP + Thioredoxin (R02019, EC 1.17.4.1). Catalysed by ribonucleoside-diphosphate reductase alpha chain: nrdA, nrdE; ribonucleoside-diphosphate reductase beta chain: nrdB, nrdF.
(4) dGDP => dGTP. ATP + dGDP <=> ADP + dGTP (R01857, EC 2.7.4.6). Catalysed by nucleoside-diphosphate kinase: ndk.
(5) New starting compound: CDP => dCDP. dCDP + Thioredoxin disulfide + H2O <=> Thioredoxin + CDP (R02024, EC 1.17.4.1). Catalysed by ribonucleoside-diphosphate reductase alpha chain: nrdA, nrdE; ribonucleoside-diphosphate reductase beta chain: nrdB, nrdF.
(6) dCDP <=> dCTP. ATP + dCDP <=> ADP + dCTP (R02326, EC 2.7.4.6). Catalysed by nucleoside-diphosphate kinase: ndk.
(7) New starting compound: UDP => dUDP. Reaction R02018 (nrdA, nrdE, nrdB, nrdF), as in step 1 of module M00938.
(8) dUDP <=> dUTP. Reaction R02331 (ndk), as in step 2 of module M00938.

Pyrimidine degradation, uracil => beta-alanine, thymine => 3-aminoisobutanoate (module M00046, partly present)
(1) Uracil <=> 5,6-Dihydrouracil. 5,6-Dihydrouracil + NAD+ <=> Uracil + NADH + H+ (R00977, EC 1.3.1.1). Catalysed by dihydropyrimidine dehydrogenase (NAD+) subunit PreT: ECH74115_3278; dihydropyrimidine dehydrogenase (NAD+) subunit PreA: ECH74115_3279.
(2) 5,6-Dihydrouracil <=> 3-Ureidopropionate. 5,6-Dihydrouracil + H2O <=> 3-Ureidopropionate (R02269, EC 3.5.2.2). Catalysed by dihydropyrimidinase: hyuA (ECH74115_4163).
(3) 3-Ureidopropionate => beta-Alanine. Reaction R00905. No gene is listed for this step.
(4) New starting compound: Thymine <=> (R)-5,6-Dihydrothymine. (R)-5,6-Dihydrothymine + NAD+ <=> Thymine + NADH + H+ (R11026, EC 1.3.1.1). Catalysed by dihydropyrimidine dehydrogenase (NAD+) subunit PreT: ECH74115_3278; dihydropyrimidine dehydrogenase (NAD+) subunit PreA: ECH74115_3279.
(5) (R)-5,6-Dihydrothymine <=> (R)-3-Ureidoisobutyrate. (R)-5,6-Dihydrothymine + H2O <=> (R)-3-Ureidoisobutyrate (R03055, EC 3.5.2.2). Catalysed by dihydropyrimidinase: hyuA.
(6) (R)-3-Ureidoisobutyrate => (R)-3-Amino-2-methylpropanoate. Reaction R04666. No gene is listed for this step.

Pyrimidine degradation, uracil => 3-hydroxypropanoate (module M00939, partly present)
(1) Uracil => (Z)-3-Ureidoacrylate peracid. Uracil + Reduced FMN + Oxygen <=> (Z)-3-Ureidoacrylate peracid + FMN (R09936, EC 1.14.99.46). Catalysed by pyrimidine oxygenase: ECH74115_1249; flavin reductase: ECH74115_1244.
(2) (Z)-3-Ureidoacrylate peracid => (Z)-3-Peroxyaminoacrylate. (Z)-3-Ureidoacrylate peracid + H2O <=> (Z)-3-Peroxyaminoacrylate + Carbamate (R09947, EC 3.5.1.110). Catalysed by ureidoacrylate peracid hydrolase: ECH74115_1248.
(3) (Z)-3-Peroxyaminoacrylate => Aminoacrylate. Reaction R09982. No gene is listed for this step.
(4) Aminoacrylate => 3-Oxopropanoate. Aminoacrylate + H2O <=> 3-Oxopropanoate + Ammonia (R09983, EC 3.5.1.-). Catalysed by aminoacrylate hydrolase: ECH74115_1246.
(5) 3-Oxopropanoate => 3-Hydroxypropanoate. 3-Hydroxypropanoate + NADP+ <=> 3-Oxopropanoate + NADPH + H+ (R09289, EC 1.1.1.-). Catalysed by 3-hydroxypropanoate dehydrogenase: ECH74115_1245; 3-hydroxy acid dehydrogenase / malonic semialdehyde reductase: ECH74115_2155.

Further reactions
* Uracil => UMP. UMP + Diphosphate <=> Uracil + 5-Phospho-alpha-D-ribose 1-diphosphate (R00966, EC 2.4.2.9). Catalysed by uracil phosphoribosyltransferase: upp (ECH74115_3720).
* UMP => Uridine. UMP + H2O <=> Uridine + Orthophosphate (R00963, EC 3.1.3.5, 3.1.3.-). Catalysed by 5'-nucleotidase: nagD (ECH74115_0766); 5'/3'-nucleotidase: surE (ECH74115_3995); pyrimidine 5'-nucleotidase: yjjG (ECH74115_5886); 5'-nucleotidase / UDP-sugar diphosphatase: ushA (ECH74115_0572).
* Uridine => UMP. ATP + Uridine <=> ADP + UMP (R00964, EC 2.7.1.48). Catalysed by uridine kinase: udk (ECH74115_3003).
* Uracil <=> Pseudouridine 5'-phosphate. Uracil + D-Ribose 5-phosphate <=> Pseudouridine 5'-phosphate + H2O (R01055, EC 4.2.1.70). Catalysed by pseudouridylate synthase: ECH74115_3301.
* UMP => Uracil. UMP + H2O <=> Uracil + D-Ribose 5-phosphate (R12955, EC 3.2.2.10). Catalysed by pyrimidine/purine-5'-nucleotide nucleosidase: ECH74115_4059.
* Uridine => UMP. UTP + Uridine <=> UDP + UMP (R00967). Catalysed by uridine kinase: udk.
* Uridine => UMP. GTP + Uridine <=> GDP + UMP (R00968, EC 2.7.1.48). Catalysed by uridine kinase: udk.
* Uridine => UMP. ITP + Uridine <=> IDP + UMP (R00970). Catalysed by uridine kinase: udk.
* Uridine => Uracil. Uridine + H2O <=> Uracil + D-Ribose (R01080, EC 3.2.2.8). Catalysed by pyrimidine-specific ribonucleoside hydrolase: ECH74115_0743; ribosylpyrimidine nucleosidase: ECH74115_3298; non-specific riboncleoside hydrolase: rihC (ECH74115_0032).
* Uridine <=> Uracil. Uridine + Orthophosphate <=> Uracil + alpha-D-Ribose 1-phosphate (R01876, EC 2.4.2.2, 2.4.2.3). Catalysed by uridine phosphorylase: udp (ECH74115_5272); purine/pyrimidine-nucleoside phosphorylase: ECH74115_0465.
* Uridine => UMP. dGTP + Uridine <=> dGDP + UMP (R01880). Catalysed by uridine kinase: udk.
* Uridine => UMP. dTTP + Uridine <=> dTDP + UMP (R02097). Catalysed by uridine kinase: udk.
* Uridine => UMP. dCTP + Uridine <=> dCDP + UMP (R02327). Catalysed by uridine kinase: udk.
* Uridine => UMP. dUTP + Uridine <=> dUDP + UMP (R02332). Catalysed by uridine kinase: udk.
* dUMP => dUDP. ATP + dUMP <=> ADP + dUDP (R02098, EC 2.7.4.9). Catalysed by dTMP kinase: tmk.
* dUMP => Deoxyuridine. dUMP + H2O <=> Deoxyuridine + Orthophosphate (R02102, EC 3.1.3.5, 3.1.3.89, 3.1.3.-). Catalysed by 5'-nucleotidase: nagD; 5'/3'-nucleotidase: surE; 5'-nucleotidase: ECH74115_5538; 5'-deoxynucleotidase: yfbR (ECH74115_3430); pyrimidine 5'-nucleotidase: yjjG; 5'-nucleotidase / UDP-sugar diphosphatase: ushA.
* Deoxyuridine => dUMP. ATP + Deoxyuridine <=> ADP + dUMP (R02099, EC 2.7.1.21). Catalysed by thymidine kinase: tdk (ECH74115_1724).
* Deoxyuridine <=> Uracil. Deoxyuridine + Orthophosphate <=> Uracil + 2-Deoxy-D-ribose 1-phosphate (R02484, EC 2.4.2.3, 2.4.2.4). Catalysed by uridine phosphorylase: udp; thymidine phosphorylase: deoA (ECH74115_5897).
* dTMP => Thymidine. dTMP + H2O <=> Thymidine + Orthophosphate (R01569, EC 3.1.3.5, 3.1.3.89, 3.1.3.-). Catalysed by 5'-nucleotidase: nagD; 5'/3'-nucleotidase: surE; 5'-nucleotidase: ECH74115_5538; 5'-deoxynucleotidase: yfbR; pyrimidine 5'-nucleotidase: yjjG; 5'-nucleotidase / UDP-sugar diphosphatase: ushA.
* Thymidine => dTMP. ATP + Thymidine <=> ADP + dTMP (R01567, EC 2.7.1.21). Catalysed by thymidine kinase: tdk.
* dTMP => Thymine. dTMP + H2O <=> Thymine + 2-Deoxy-D-ribose 1-phosphate (R12956, EC 3.2.2.10). Catalysed by pyrimidine/purine-5'-nucleotide nucleosidase: ECH74115_4059.
* Thymidine <=> Thymine + 2-Deoxy-D-ribose 1-phosphate. Thymidine + Orthophosphate <=> Thymine + 2-Deoxy-D-ribose 1-phosphate (R01570, EC 2.4.2.2, 2.4.2.4). Catalysed by thymidine phosphorylase: deoA; purine/pyrimidine-nucleoside phosphorylase: ECH74115_0465.
* dTTP => dTMP. dTTP + H2O <=> dTMP + Diphosphate (R11323, EC 3.6.1.9, 3.6.1.-). Catalysed by nucleoside triphosphate diphosphatase: ECH74115_4041; nucleoside triphosphate pyrophosphatase: maf1 (ECH74115_4564).
* Ureidoacrylate => Aminoacrylate + Carbamate. Ureidoacrylate + H2O <=> Aminoacrylate + Carbamate (R09980, EC 3.5.1.110). Catalysed by ureidoacrylate peracid hydrolase: ECH74115_1248.
* UTP => UMP. UTP + H2O <=> UMP + Diphosphate (R00662, EC 3.6.1.9, 3.6.1.-). Catalysed by nucleoside triphosphate diphosphatase: ECH74115_4041; nucleoside triphosphate pyrophosphatase: maf1; UTP pyrophosphatase: ECH74115_4399.
* UTP => dUTP. UTP + Formate <=> dUTP + CO2 + H2O (R11635, EC 1.1.98.6). Catalysed by ribonucleoside-triphosphate reductase (formate): nrdD (ECH74115_5758).
* CTP => CMP. CTP + H2O <=> CMP + Diphosphate (R00515, EC 3.6.1.65, 3.6.1.9, 3.6.1.-). Catalysed by nucleoside triphosphate diphosphatase: ECH74115_4041; nucleoside triphosphate pyrophosphatase: maf1; (d)CTP diphosphatase: nudG (ECH74115_2479).
* CMP => Cytosine. CMP + H2O <=> Cytosine + D-Ribose 5-phosphate (R00510, EC 3.2.2.10). Catalysed by pyrimidine/purine-5'-nucleotide nucleosidase: ECH74115_4059.
* Cytosine => Uracil. Cytosine + H2O <=> Uracil + Ammonia (R00974, EC 3.5.4.1). Catalysed by cytosine/creatinine deaminase: codA (ECH74115_0410).
* Cytosine <=> Cytidine. Cytidine + Orthophosphate <=> Cytosine + alpha-D-Ribose 1-phosphate (R02296, EC 2.4.2.2). Catalysed by purine/pyrimidine-nucleoside phosphorylase: ECH74115_0465.
* Cytidine => CMP. ATP + Cytidine <=> ADP + CMP (R00513, EC 2.7.1.48). Catalysed by uridine kinase: udk.
* CMP => Cytidine. CMP + H2O <=> Cytidine + Orthophosphate (R00511, EC 3.1.3.5, 3.1.3.-). Catalysed by 5'-nucleotidase: nagD; 5'/3'-nucleotidase: surE; pyrimidine 5'-nucleotidase: yjjG; 5'-nucleotidase / UDP-sugar diphosphatase: ushA.
* Cytidine => CMP. UTP + Cytidine <=> UDP + CMP (R00516). Catalysed by uridine kinase: udk.
* CMP <=> CDP. ATP + CMP <=> ADP + CDP (R00512, EC 2.7.4.25). Catalysed by CMP/dCMP kinase: cmk (ECH74115_1071).
* dCTP => dCMP. dCTP + H2O <=> dCMP + Diphosphate (R01668, EC 3.6.1.65). Catalysed by (d)CTP diphosphatase: nudG.
* dCMP => Deoxycytidine. dCMP + H2O <=> Deoxycytidine + Orthophosphate (R01664, EC 3.1.3.5, 3.1.3.89, 3.1.3.-). Catalysed by 5'-nucleotidase: nagD; 5'/3'-nucleotidase: surE; 5'-nucleotidase: ECH74115_5538; 5'-deoxynucleotidase: yfbR; pyrimidine 5'-nucleotidase: yjjG; 5'-nucleotidase / UDP-sugar diphosphatase: ushA.
* dCMP <=> dCDP. ATP + dCMP <=> ADP + dCDP (R01665, EC 2.7.4.25). Catalysed by CMP/dCMP kinase: cmk.
* 2'-Deoxy-5-hydroxymethylcytidine-5'-diphosphate => 2'-Deoxy-5-hydroxymethylcytidine-5'-triphosphate. 2'-Deoxy-5-hydroxymethylcytidine-5'-diphosphate + ATP <=> 2'-Deoxy-5-hydroxymethylcytidine-5'-triphosphate + ADP (R00139, EC 2.7.4.6). Catalysed by nucleoside-diphosphate kinase: ndk.
* Deoxycytidine => Deoxyuridine. Deoxycytidine + H2O <=> Deoxyuridine + Ammonia (R02485, EC 3.5.4.5). Catalysed by cytidine deaminase: cdd (ECH74115_3275).
* dCTP => dUTP. dCTP + H2O <=> dUTP + Ammonia (R02325, EC 3.5.4.13). Catalysed by dCTP deaminase: dcd (ECH74115_3002).
* Cytidine => CMP. GTP + Cytidine <=> GDP + CMP (R00517, EC 2.7.1.48). Catalysed by uridine kinase: udk.
* Cytidine => CMP. dATP + Cytidine <=> dADP + CMP (R01548). Catalysed by uridine kinase: udk.
* Cytidine => Uridine. Cytidine + H2O <=> Uridine + Ammonia (R01878, EC 3.5.4.5). Catalysed by cytidine deaminase: cdd.
* Cytidine => CMP. dGTP + Cytidine <=> dGDP + CMP (R02091). Catalysed by uridine kinase: udk.
* Cytidine => Cytosine. Cytidine + H2O <=> Cytosine + D-Ribose (R02137, EC 3.2.2.8). Catalysed by pyrimidine-specific ribonucleoside hydrolase: ECH74115_0743; ribosylpyrimidine nucleosidase: ECH74115_3298; non-specific riboncleoside hydrolase: rihC.
* Cytidine => CMP. dCTP + Cytidine <=> dCDP + CMP (R02371). Catalysed by uridine kinase: udk.
* Cytidine => CMP. dUTP + Cytidine <=> dUDP + CMP (R02372). Catalysed by uridine kinase: udk.
* CTP => dCTP. CTP + Formate <=> dCTP + CO2 + H2O (R11636, EC 1.1.98.6). Catalysed by ribonucleoside-triphosphate reductase (formate): nrdD.
* 5-Methylcytosine => Thymine. 5-Methylcytosine + H2O <=> Thymine + Ammonia (R01411, EC 3.5.4.1). Catalysed by cytosine/creatinine deaminase: codA.
* Pseudouridine => Pseudouridine 5'-phosphate. ATP + Pseudouridine <=> ADP + Pseudouridine 5'-phosphate (R03315, EC 2.7.1.83). Catalysed by pseudouridine kinase: ECH74115_3302.
* 2',3'-Cyclic UMP => 3'-UMP. 2',3'-Cyclic UMP + H2O <=> 3'-UMP (R03538, EC 3.1.4.16). Catalysed by 2',3'-cyclic-nucleotide 2'-phosphodiesterase / 3'-nucleotidase: cpdB (ECH74115_5730).
* 3'-UMP => Uridine. 3'-UMP + H2O <=> Uridine + Orthophosphate (R01877, EC 3.1.3.6). Catalysed by 2',3'-cyclic-nucleotide 2'-phosphodiesterase / 3'-nucleotidase: cpdB; 5'/3'-nucleotidase: surE.
* 2',3'-Cyclic CMP => 3'-CMP. 2',3'-Cyclic CMP + H2O <=> 3'-CMP (R03929, EC 3.1.4.16). Catalysed by 2',3'-cyclic-nucleotide 2'-phosphodiesterase / 3'-nucleotidase: cpdB.
* 3'-CMP => Cytidine. 3'-CMP + H2O <=> Cytidine + Orthophosphate (R02370, EC 3.1.3.6). Catalysed by 2',3'-cyclic-nucleotide 2'-phosphodiesterase / 3'-nucleotidase: cpdB; 5'/3'-nucleotidase: surE.

Modules complete in this genome
* De novo pyrimidine biosynthesis, glutamine (+ PRPP) => UMP (M00051)
* Pyrimidine ribonucleotide biosynthesis, UMP => UDP/UTP,CDP/CTP (M00052)
* Deoxyribonucleotide biosynthesis, ADP/GDP/CDP/UDP => dATP/dGTP/dCTP/dUTP (M00053)
* Pyrimidine deoxyribonucleotide biosynthesis, UDP => dTTP (M00938)
